One subsystem of Path2Models BMID000000140843, a genome-scale metabolic model of Staphylococcus aureus (strain JH1): 7 reactions and 5 genes.
The model assigns no subsystems; reactions are grouped by the KEGG pathway of their KEGG reaction, so a group may be only a fragment of its pathway. Arrows are two-way because the pipeline did not curate directions.

- 2-oxoglutarate + L-phenylalanine <-> keto-phenylpyruvate + L-glutamate in the intracellular. L-Phenylalanine:2-oxoglutarate aminotransferase (EC 2.6.1.1, 2.6.1.24, 2.6.1.42, 2.6.1.5, 2.6.1.57, 2.6.1.58, 2.6.1.60, 2.6.1.7, 2.6.1.9), encoded by SaurJH1_0764 or SaurJH1_2758.
- 2-oxoglutarate + D-phenylalanine zwitterion <-> keto-phenylpyruvate + D-glutamate in the intracellular. D-Phenylalanine:2-oxoglutarate aminotransferase (EC 2.6.1.21), encoded by SaurJH1_1840.
- H2O + NAD(+) + L-phenylalanine <-> H(+) + NADH(2-) + NH4(+) + keto-phenylpyruvate in the intracellular. L-phenylalanine:NAD+ oxidoreductase (deaminating) (EC 1.4.1.20, 1.4.1.9), encoded by SaurJH1_0764 or SaurJH1_2758.
- H(+) + NADH(2-) + acetyl-CoA(4-) <-> CoA + acetaldehyde + NAD(+) in the intracellular. acetaldehyde:NAD+ oxidoreductase (CoA-acetylating) (EC 1.2.1.10), encoded by SaurJH1_0139.
- H2O + dioxygen + L-phenylalanine <-> NH4(+) + keto-phenylpyruvate + hydrogen peroxide in the intracellular. L-Phenylalanine:oxygen oxidoreductase (deaminating) (EC 1.4.3.2), encoded by SaurJH1_0764 or SaurJH1_2758.
- pyruvate + L-phenylalanine <-> keto-phenylpyruvate + L-alanine zwitterion in the intracellular. L-phenylalanine:pyruvate aminotransferase (EC 2.6.1.58), encoded by SaurJH1_0764 or SaurJH1_2758.
- CoA + 3-oxoadipyl-CoA(5-) <-> acetyl-CoA(4-) + succinyl-CoA(5-) in the intracellular. Succinyl-CoA:acetyl-CoA C-acyltransferase (EC 2.3.1.-, 2.3.1.16, 2.3.1.174), encoded by SaurJH1_0221.

Subsystem: Phenylalanine metabolism